Oxidative phosphorylation in Acinetobacter baumannii strain 470.3352
Subsystem of iCN718 strain model 470.3352, a genome-scale metabolic model of Acinetobacter baumannii strain 470.3352. It holds 7 reactions and 30 genes.

reaction | equation | compartment | EC | gene rule | PMID
NADH dehydrogenase (ubiquinone-8 ) | H+ + NADH + Ubiquinone-8 => NAD+ + Ubiquinol-8 | cytosol | - | (ABAYE3048 and ABAYE3049 and ABAYE3050 and ABAYE3051 and ABAYE3052 and ABAYE3053 and ABAYE3054 and ABAYE3055 and ABAYE3056 and ABAYE3057 and ABAYE3058 and ABAYE3059 and ABAYE3060) and (ABAYE0977 or ABAYE1736) | -
NADH dehydrogenase (menaquinone-8 & 0 protons) | H+ + Menaquinone 8 + NADH => Menaquinol 8 + NAD+ | cytosol | - | (ABAYE3048 and ABAYE3049 and ABAYE3050 and ABAYE3051 and ABAYE3052 and ABAYE3053 and ABAYE3054 and ABAYE3055 and ABAYE3056 and ABAYE3057 and ABAYE3058 and ABAYE3059 and ABAYE3060) and (ABAYE0977 or ABAYE1736) | -
NADH dehydrogenase (demethylmenaquinone-8 & 0 protons) | 2-Demethylmenaquinone 8 + H+ + NADH => 2-Demethylmenaquinol 8 + NAD+ | cytosol | - | (ABAYE3048 and ABAYE3049 and ABAYE3050 and ABAYE3051 and ABAYE3052 and ABAYE3053 and ABAYE3054 and ABAYE3055 and ABAYE3056 and ABAYE3057 and ABAYE3058 and ABAYE3059 and ABAYE3060) and (ABAYE0977 or ABAYE1736) | -
Succinate dehyrdogenase | FADH2 + Ubiquinone-8 => FAD + Ubiquinol-8 | cytosol | - | ABAYE0774 and ABAYE0775 and ABAYE0776 and sdhB | -
Cytochrome oxidase bd (ubiquinol-8: 2 protons) | 2 H+ [cytosol] + 0.5 O2 [cytosol] + Ubiquinol-8 [cytosol] => H2O [cytosol] + 2 H+ [extracellular space] + Ubiquinone-8 [cytosol] | several | - | ABAYE1385 and ABAYE1386 and ABAYE1387 and ABAYE1388 and ABAYE1389 and ((ABAYE1636 and ABAYE1637) or (ABAYE2219 and ABAYE2220)) | -
Inorganic diphosphatase | H2O + Diphosphate => H+ + 2 Phosphate | cytosol | 3.6.1.1 | ABAYE3675 | -
Polyphosphate kinase | ATP C10H12N5O13P3 + Phosphate <=> ADP C10H12N5O10P2 + Diphosphate | cytosol | - | ABAYE2803 | -

Genes: ABAYE3048, ABAYE3049, ABAYE3050, ABAYE3051, ABAYE3052, ABAYE3053, ABAYE3054, ABAYE3055, ABAYE3056, ABAYE3057, ABAYE3058, ABAYE3059, ABAYE3060, ABAYE0977, ABAYE1736, ABAYE0774, ABAYE0775, ABAYE0776, sdhB, ABAYE1385, ABAYE1386, ABAYE1387, ABAYE1388, ABAYE1389, ABAYE1636, ABAYE1637, ABAYE2219, ABAYE2220, ABAYE3675, ABAYE2803